Histidine metabolism in an organism or community that the file does not name
Subsystem of E. coli iJR904 (bioasp/meneco-pp), a genome-scale metabolic model of an organism or community that the file does not name. It holds 8 reactions.
The model file names no subsystems; reactions are grouped by the subsystem or pathway that their identifiers have in BiGG, VMH, KEGG or MetaCyc, so a group may be only a fragment of its pathway.

1. 1-(5-phosphoribosyl)-5-[(5-phosphoribosylamino)methylideneamino)imidazole-4-carboxamide isomerase (PRMICI), EC 5.3.1.16
   1-(5-Phosphoribosyl)-5-[(5-phosphoribosylamino)methylideneamino]imidazole-4-carboxamide <-> 5-[(5-phospho-1-deoxyribulos-1-ylamino)methylideneamino]-1-(5-phosphoribosyl)imidazole-4-carboxamide  (cytosol)

2. Imidazole-glycerol-3-phosphate synthase (IG3PS), EC 2.4.2.-, 4.1.3.-, 4.3.2.
   gln-L + 5-[(5-phospho-1-deoxyribulos-1-ylamino)methylideneamino]-1-(5-phosphoribosyl)imidazole-4-carboxamide -> H+ + glu-L + D-erythro-1-(Imidazol-4-yl)glycerol 3-phosphate + 5-Amino-1-(5-Phospho-D-ribosyl)imidazole-4-carboxamide  (cytosol)

3. Histidinol-phosphate transaminase (HSTPT), EC 2.6.1.9
   glu-L + 3-(Imidazol-4-yl)-2-oxopropyl phosphate -> 2-Oxoglutarate + L-Histidinol phosphate  (cytosol)

4. Histidinol-phosphatase (HISTP), EC 3.1.3.15
   H2O + L-Histidinol phosphate -> Phosphate + L-Histidinol  (cytosol)

5. Histidinol dehydrogenase (HISTD), EC 1.1.1.23
   H2O + L-Histidinol + 2 Nicotinamide adenine dinucleotide -> 3 H+ + his-L + 2 Nicotinamide adenine dinucleotide - reduced  (cytosol)

6. Phosphoribosylpyrophosphate synthetase (PRPPS), EC 2.7.6.1
   ATP C10H12N5O13P3 + Alpha-D-Ribose 5-phosphate <-> H+ + AMP C10H12N5O7P + 5-Phospho-alpha-D-ribose 1-diphosphate  (cytosol)

7. ATP phosphoribosyltransferase (ATPPRT), EC 2.4.2.17
   ATP C10H12N5O13P3 + 5-Phospho-alpha-D-ribose 1-diphosphate -> 1-(5-Phosphoribosyl)-ATP + Diphosphate  (cytosol)

8. Phosphoribosyl-ATP pyrophosphatase (PRATPP), EC 3.6.1.31
   H2O + 1-(5-Phosphoribosyl)-ATP -> 1-(5-Phosphoribosyl)-AMP + H+ + Diphosphate  (cytosol)